One subsystem of KBase model GCF_000316515.1, a genome-scale metabolic model of Cyanobium gracile PCC 6307: 18 reactions and 5 genes.
The model file names no subsystems; reactions are grouped by the subsystem or pathway that their identifiers have in BiGG, VMH, KEGG or MetaCyc, so a group may be only a fragment of its pathway.

1. (R)-3-Hydroxytetradecanoly-[acyl-carrier-protein]:UDP-N-acetyl-glucosamine 3-O-(3-hydroxytetradecanoyl)transferase, EC 2.3.1.129
   UDP-N-acetylglucosamine + H+ + HMA => UDP-3-O-(beta-hydroxymyristoyl)-N-acetylglucosamine + ACP  (cytosol)
   Genes: CYAGR_RS14670

2. UDP-3-O-[(3R)-3-hydroxymyristoyl]-N-acetylglucosamine amidohydrolase, EC 3.5.1.108
   H2O + UDP-3-O-(beta-hydroxymyristoyl)-N-acetylglucosamine <=> Acetate + UDP-3-O-(beta-hydroxymyristoyl)-D-glucosamine  (cytosol)
   Genes: CYAGR_RS14680

3. (3R)-3-hydroxymyristoyl-[acyl-carrier protein]:UDP-3-O-[(3R)-3-hydroxymyristoyl]-alpha-D-glucosamine N-acetyltransferase, EC 2.3.1.191
   UDP-3-O-(beta-hydroxymyristoyl)-D-glucosamine + HMA => UDP-2,3-bis(3-hydroxytetradecanoyl)glucosamine + ACP  (cytosol)
   Genes: CYAGR_RS03425

4. UDP-2,3-bis(3-hydroxytetradecanoyl)glucosamine:2,3-bis-(3-hydroxytetradecanoyl)-alpha-D-glucosaminyl-1-phosphate 2,3-bis(3-hydroxytetradecanoyl)-glucosaminyltransferase, EC 2.4.1.182
   UDP-2,3-bis(3-hydroxytetradecanoyl)glucosamine + Lipid X <=> UDP + Lipid A disaccharide  (cytosol)
   Genes: CYAGR_RS14665 and CYAGR_RS06985

5. ATP:2,3,2',3'-tetrakis(3-hydroxytetradecanoyl)-D-glucosaminyl-beta-D-1,6-glucosaminyl-alpha-phosphate 4-O'-phosphotransferase, EC 2.7.1.130
   ATP + Lipid A disaccharide => ADP + H+ + Lipid IV(A)  (cytosol)

6. CMP-3-deoxy-D-manno-oct-2-ulosonate:lipid IVA 3-deoxy-D-manno-oct-2-ulosonate transferase, EC 2.4.99.12
   CMP-KDO + Lipid IV(A) => CMP + H+ + KDO-lipid IV(A)  (cytosol)

7. CMP-3-deoxy-D-manno-oct-2-ulosonate:(KDO)-lipid IVA 3-deoxy-D-manno-oct-2-ulosonate transferase, EC 2.4.99.13
   CMP-KDO + KDO-lipid IV(A) => CMP + H+ + kdo2-lipid iva  (cytosol)

8. Endotoxin Synthesis (lauroyl transferase), EC 2.3.1.-, 2.3.1.241
   kdo2-lipid iva + Dodecanoyl-ACP => Lauroyl-KDO2-lipid IV(A) + ACP  (cytosol)

9. Endotoxin Synthesis (myristoyl transferase), EC 2.3.1.-
   Lauroyl-KDO2-lipid IV(A) + Myristoyl-ACP => kdo2-lipid a + ACP  (cytosol)

10. UDP-2,3-bis[(3R)-3-hydroxymyristoyl]-alpha-D-glucosamine 2,3-bis[(3R)-3-hydroxymyristoyl]-beta-D-glucosaminyl 1-phosphate phosphohydrolase, EC 3.6.1.54
   H2O + UDP-2,3-bis(3-hydroxytetradecanoyl)glucosamine => 2 H+ + UMP + Lipid X  (cytosol)

11. phosphoenolpyruvate:D-arabinose-5-phosphate C-(1-carboxyvinyl)transferase (phosphate-hydrolysing, 2-carboxy-2-oxoethyl-forming), EC 2.5.1.55, 4.1.2.16
   H2O + Phosphoenolpyruvate + D-Arabinose5-phosphate => Phosphate + 3-Deoxy-D-manno-octulosonate8-phosphate  (cytosol)

12. 3-Deoxy-D-manno-octulosonate-8-phosphate 8-phosphohydrolase, EC 3.1.3.45
   H2O + 3-Deoxy-D-manno-octulosonate8-phosphate => Phosphate + KDO  (cytosol)

13. CTP:3-deoxy-D-manno-octulosonate cytidylyltransferase, EC 2.7.7.38
   CTP + KDO => PPi + H+ + CMP-KDO  (cytosol)

14. D-glycero-beta-D-manno-heptose-7-phosphate aldose-ketose-isomerase, EC 5.3.1.28
   Sedoheptulose7-phosphate => D-Glycero-D-manno-heptose7-phosphate  (cytosol)

15. ATP:D-glycero-beta-D-manno-heptose 7-phosphate 1-phosphotransferase, EC 2.7.1.167
   ATP + D-Glycero-D-manno-heptose7-phosphate => ADP + H+ + D-Glycero-D-manno-heptose1-7-bisphosphate  (cytosol)

16. D-glycero-beta-D-manno-heptose 1,7-bisphosphate 7-phosphohydrolase, EC 3.1.3.82
   H2O + D-Glycero-D-manno-heptose1-7-bisphosphate => Phosphate + D-Glycero-D-manno-heptose1-phosphate  (cytosol)

17. ATP:D-glycero-beta-D-manno-heptose 1-phosphate adenylyltransferase, EC 2.7.7.70
   ATP + D-Glycero-D-manno-heptose1-phosphate => PPi + ADP-D-glycero-D-manno-heptose  (cytosol)

18. ADP-D-glycero-D-manno-heptose 6-epimerase, EC 5.1.3.20
   ADP-D-glycero-D-manno-heptose => ADP-L-glycero-D-manno-heptose  (cytosol)

Subsystem: Lipopolysaccharide biosynthesis